One subsystem of EMBL GEMs Clostridium scindens ATCC 35704, a genome-scale metabolic model of Clostridium scindens ATCC 35704: 22 reactions and 23 genes.
The model file names no subsystems; reactions are grouped by the subsystem or pathway that their identifiers have in BiGG, VMH, KEGG or MetaCyc, so a group may be only a fragment of its pathway.

reaction | equation | compartment | EC | gene rule | PMID
Adenylosuccinate synthase | L-Aspartate + GTP + IMP => N6-(1,2-Dicarboxyethyl)-AMP + GDP + 2 H+ + Phosphate | cytosol | 6.3.4.4 | HDCHBGLK_RS16670 [WP_009248569_1] | -
Adenylsuccinate lyase | N6-(1,2-Dicarboxyethyl)-AMP <=> AMP + Fumarate | cytosol | 4.3.2.2 | purB [WP_039909547_1] | -
Adenylosuccinate lyase | (S)-2-[5-Amino-1-(5-phospho-D-ribosyl)imidazole-4-carboxamido]succinate <=> 5-Amino-1-(5-Phospho-D-ribosyl)imidazole-4-carboxamide + Fumarate | cytosol | 4.3.2.2 | purB [WP_039909547_1] | -
Phosphoribosylaminoimidazolecarboxamide formyltransferase | 10-Formyltetrahydrofolate + 5-Amino-1-(5-Phospho-D-ribosyl)imidazole-4-carboxamide <=> 5-Formamido-1-(5-phospho-D-ribosyl)imidazole-4-carboxamide + 5,6,7,8-Tetrahydrofolate | cytosol | 2.1.2.3 | HDCHBGLK_RS10830 [WP_004605615_1] | -
IMP cyclohydrolase | H2O + IMP <=> 5-Formamido-1-(5-phospho-D-ribosyl)imidazole-4-carboxamide | cytosol | 3.5.4.10 | HDCHBGLK_RS10830 [WP_004605615_1] | -
Phosphoribosylglycinamide formyltransferase | 10-Formyltetrahydrofolate + N1-(5-Phospho-D-ribosyl)glycinamide <=> N2-Formyl-N1-(5-phospho-D-ribosyl)glycinamide + H+ + 5,6,7,8-Tetrahydrofolate | cytosol | 2.1.2.2 | purN [WP_004605680_1] | -
Phosphoribosylformylglycinamidine synthase | ATP + N2-Formyl-N1-(5-phospho-D-ribosyl)glycinamide + L-Glutamine + H2O => ADP + 2-(Formamido)-N1-(5-phospho-D-ribosyl)acetamidine + L-Glutamate + H+ + Phosphate | cytosol | 6.3.5.3 | HDCHBGLK_RS16810 [WP_039909270_1] | -
Phosphoribosylaminoimidazole synthase | ATP + 2-(Formamido)-N1-(5-phospho-D-ribosyl)acetamidine => ADP + 5-amino-1-(5-phospho-D-ribosyl)imidazole + 2 H+ + Phosphate | cytosol | 6.3.3.1 | purM [WP_004605679_1] | -
Phosphoribosylaminoimidazole carboxylase | 5-amino-1-(5-phospho-D-ribosyl)imidazole + ATP + Bicarbonate => 5-phosphoribosyl-5-carboxyaminoimidazole + ADP + H+ + Phosphate | cytosol | 6.3.4.18 | larB [WP_004605701_1] | -
Phosphoribosylaminoimidazole carboxylase (mutase rxn) | 5-amino-1-(5-phospho-D-ribosyl)imidazole-4-carboxylate <=> 5-phosphoribosyl-5-carboxyaminoimidazole | cytosol | 5.4.99.18 | larB [WP_004605701_1] | -
Aspartate carbamoyltransferase | L-Aspartate + Carbamoyl phosphate => N-Carbamoyl-L-aspartate + H+ + Phosphate | cytosol | 2.1.3.2 | HDCHBGLK_RS14455 [WP_004606233_1] and pyrB [WP_009249331_1] | -
Dihydroorotase | (S)-Dihydroorotate + H2O <=> N-Carbamoyl-L-aspartate + H+ | cytosol | 3.5.2.3 | WP_004605669.1 | -
CTP synthase (glutamine) | ATP + L-Glutamine + H2O + UTP => ADP + CTP + L-Glutamate + 2 H+ + Phosphate | cytosol | 6.3.4.2 | HDCHBGLK_RS00270 [WP_004608318_1] | -
Dihydoorotic acid dehydrogenase  irreversible | (S)-Dihydroorotate + O2 => Hydrogen peroxide + Orotate | cytosol | 1.3.99.11 | HDCHBGLK_RS11095 [WP_004605671_1] and HDCHBGLK_RS11100 [WP_004605672_1] | -
Orotate phosphoribosyltransferase | Orotidine 5'-phosphate + Diphosphate <=> Orotate + 5-Phospho-alpha-D-ribose 1-diphosphate | cytosol | 2.4.2.10 | pyrE [WP_009248681_1] | -
Glutamine phosphoribosyldiphosphate amidotransferase | L-Glutamine + H2O + 5-Phospho-alpha-D-ribose 1-diphosphate => L-Glutamate + Diphosphate + 5-Phospho-beta-D-ribosylamine | cytosol | 2.4.2.14 | purF [WP_004606329_1] or HDCHBGLK_RS08700 [WP_004608420_1] | -
Phosphoribosylglycinamide synthase | ATP + Glycine + 5-Phospho-beta-D-ribosylamine <=> ADP + N1-(5-Phospho-D-ribosyl)glycinamide + H+ + Phosphate | cytosol | 6.3.4.13 | purD [WP_004605681_1] | -
IMP dehydrogenase | H2O + IMP + NAD+ => H+ + NADH + Xanthosine 5'-phosphate | cytosol | 1.1.1.205 | guaB [WP_004604770_1] or HDCHBGLK_RS13585 [WP_039909243_1] | -
GMP synthase | ATP + L-Glutamine + H2O + Xanthosine 5'-phosphate => AMP + L-Glutamate + GMP + 2 H+ + Diphosphate | cytosol | 6.3.5.2 | guaA [WP_004607831_1] or guaA [WP_009247781_1] | -
Guanylate kinase  GMPdATP | DATP + GMP <=> DADP + GDP | cytosol | 2.7.4.8 | gmk [WP_004606222_1] | -
Orotidine-5'-phosphate decarboxylase | H+ + Orotidine 5'-phosphate => CO2 + UMP | cytosol | 4.1.1.23 | pyrF [WP_004605670_1] | -
Phosphoribosylaminoimidazolesuccinocarboxamide synthase | 5-amino-1-(5-phospho-D-ribosyl)imidazole-4-carboxylate + L-Aspartate + ATP => (S)-2-[5-Amino-1-(5-phospho-D-ribosyl)imidazole-4-carboxamido]succinate + ADP + H+ + Phosphate | cytosol | 6.3.2.6 | purC [WP_009248990_1] | -

Genes: purB, HDCHBGLK_RS16670, HDCHBGLK_RS10830, larB, HDCHBGLK_RS14455, pyrB, HDCHBGLK_RS00270, HDCHBGLK_RS11095, HDCHBGLK_RS11100, WP_004605669.1, purN, gmk, purF, HDCHBGLK_RS08700, guaA, guaB, HDCHBGLK_RS13585, pyrF, pyrE, purD, purM, purC, HDCHBGLK_RS16810

Subsystem: Purine and Pyrimidine Biosynthesis